SRR9274798.asm1 (Gibbons-Lab/2021_microbiome_course_data): Oxidative Phosphorylation
Organism: an organism or community that the file does not name
13 reactions and 18 genes.
The model file names no subsystems; reactions are grouped by the subsystem or pathway that their identifiers have in BiGG, VMH, KEGG or MetaCyc, so a group may be only a fragment of its pathway.

1. ATP synthase (four protons for one ATP) (periplasm) (ATPS4rpp), EC 3.6.3.14
   ADP [cytosol] + 4 H+ [periplasm] + Phosphate [cytosol] <=> ATP [cytosol] + H2O [cytosol] + 3 H+ [cytosol]
   Genes: (k141_46_83 and k141_46_84 and k141_46_85) or (k141_46_83 and k141_46_85 and k141_46_89) or (k141_46_83 and k141_46_84 and k141_46_85 and k141_46_89)

2. Calcium transport via ABC system (CA2abc), EC 3.6.3.8
   ATP [cytosol] + Calcium [extracellular space] + H2O [cytosol] => ADP [cytosol] + Calcium [cytosol] + H+ [cytosol] + Phosphate [cytosol]
   Genes: k141_12_1 or k141_74_27

3. Cytochrome oxidase bd (menaquinol-8: 2 protons) (periplasm) (CYTBD2pp)
   2 H+ [cytosol] + Menaquinol 8 [cytosol] + 0.5 O2 [cytosol] => H2O [cytosol] + 2 H+ [periplasm] + Menaquinone 8 [cytosol]
   Genes: k141_25_2 and k141_8_16

4. NADH dehydrogenase (ubiquinone-8 ) (NADH5)
   H+ + NADH + Ubiquinone-8 => NAD+ + Ubiquinol-8  (cytosol)
   Genes: k141_21_126

5. NADPH Quinone Reductase (Ubiquinone-8) (NADPHQR2)
   H+ + NADPH + Ubiquinone-8 => NADP+ + Ubiquinol-8  (cytosol)
   Genes: k141_21_126

6. NAD transhydrogenase (NADTRHD), EC 1.6.1.1, 1.6.1.2, 1.6.1.3
   NAD+ + NADPH => NADH + NADP+  (cytosol)
   Genes: k141_48_10 or (k141_48_10 and k141_48_8) or (k141_48_10 and k141_48_8 and k141_48_9)

7. Polyphosphate kinase (PPK)
   ATP + Phosphate => ADP + Diphosphate  (cytosol)
   Genes: k141_32_10 or k141_75_33

8. Polyphosphate kinase (PPK2)
   ATP + Diphosphate => ADP + Inorganic triphosphate  (cytosol)
   Genes: k141_32_10 or k141_75_33

9. Succinate dehyrdogenase (SUCD4)
   FADH2 + Ubiquinone-8 => FAD + Ubiquinol-8  (cytosol)
   Genes: k141_48_98

10. Succinate dehydrogenase (irreversible) (SUCDi)
   Ubiquinone-8 + Succinate => Fumarate + Ubiquinol-8  (cytosol)
   Genes: k141_48_98

11. Tetrathionate Dehydrogenase ubiquinone 8  periplasm (TETDHpp3)
   Ubiquinol-8 [cytosol] + Tetrathionate [periplasm] => 2 H+ [periplasm] + Ubiquinone-8 [cytosol] + 2 Thiosulfate [periplasm]

12. NAD(P) transhydrogenase (periplasm) (THD2pp), EC 1.6.1.1
   2 H+ [periplasm] + NADH [cytosol] + NADP+ [cytosol] => 2 H+ [cytosol] + NAD+ [cytosol] + NADPH [cytosol]
   Genes: k141_48_10 and k141_48_8

13. Thioredoxin reductase (NADPH) (TRDR), EC 1.6.4.5, 1.8.1.9
   H+ + NADPH + Oxidized thioredoxin => NADP+ + Reduced thioredoxin  (cytosol)
   Genes: k141_23_4 or k141_47_10 or k141_47_50 or (k141_23_4 and k141_47_10)

Genes: k141_46_83, k141_46_84, k141_46_85, k141_46_89, k141_12_1, k141_74_27, k141_25_2, k141_8_16, k141_21_126, k141_48_10, k141_48_8, k141_48_9, k141_32_10, k141_75_33, k141_48_98, k141_23_4, k141_47_10, k141_47_50